One subsystem of Ralstonia solanacearum (kerima01/FluxAnalysis_Ralstonia), a genome-scale metabolic model of Ralstonia solanacearum: 6 reactions and 6 genes.

- Superoxide_anion [extracellular] <-> Superoxide_anion [periplasm]. superoxide anion transport via diffusion extracellular to periplasm, encoded by d0235.
- Superoxide_anion [periplasm] <-> Superoxide_anion [cytoplasm]. superoxide anion transport via diffusion periplasm to cytoplasm, encoded by d0122.
- Nitric_oxide [extracellular] <-> Nitric_oxide [periplasm]. nitric oxide transport via diffusion extracellular to periplasm, encoded by d0120.
- Nitric_oxide [periplasm] <-> Nitric_oxide [cytoplasm]. NO transport diffusion, encoded by d0121.
- Hydrogen_peroxide [extracellular] <-> Hydrogen_peroxide [periplasm]. hydrogen peroxide transport via diffusion extracellular to periplasm, encoded by d0234.
- Hydrogen_peroxide [periplasm] <-> Hydrogen_peroxide [cytoplasm]. hydrogen peroxide transport via diffusion periplasm to cytoplasm, encoded by d0119.

Subsystem: Transport ROS